GCF_964252155.1 (pascalaldo/bigg_models_data): Nicotinate and nicotinamide metabolism
Organism: an organism or community that the file does not name
3 reactions and 2 genes.
The model file names no subsystems; reactions are grouped by the subsystem or pathway that their identifiers have in BiGG, VMH, KEGG or MetaCyc, so a group may be only a fragment of its pathway.

reaction | equation | compartment | EC | gene rule | PMID
ASPO2: L-aspartate oxidase | L-Aspartate + NAD+ -> 2 H+ + Iminoaspartate + NADH | cytosol | 1.4.1.21 | CLOINNGCF_964252155_18110 | -
ASPO2y: L-aspartate oxidase | L-Aspartate + NADP+ -> 2 H+ + Iminoaspartate + NADPH | cytosol | 1.4.1.21 | CLOINNGCF_964252155_18110 | -
NAPRT: NAPRTase (rev) | H+ + Nicotinate + 5-Phospho-alpha-D-ribose 1-diphosphate <-> Nicotinate D-ribonucleotide + Diphosphate | cytosol | 2.4.2.11 | CLOINNGCF_964252155_10720 | -

Genes: CLOINNGCF_964252155_18110, CLOINNGCF_964252155_10720